One subsystem of Path2Models BMID000000142716, a genome-scale metabolic model of Helicobacter pylori Puno120: 6 reactions and 3 genes.
The model assigns no subsystems; reactions are grouped by the KEGG pathway of their KEGG reaction, so a group may be only a fragment of its pathway. Arrows are two-way because the pipeline did not curate directions.

1. L-Phenylalanine:2-oxoglutarate aminotransferase, EC 2.6.1.1, 2.6.1.24, 2.6.1.42, 2.6.1.5, 2.6.1.57, 2.6.1.58, 2.6.1.60, 2.6.1.7, 2.6.1.9
   2-oxoglutarate + L-phenylalanine ⇌ keto-phenylpyruvate + L-glutamate  (intracellular)
   Genes: HPPN120_03350

2. D-phenylalanine:acceptor oxidoreductase (deaminating), EC 1.4.99.1
   H2O + D-phenylalanine zwitterion + an oxidized electron acceptor ⇌ NH4(+) + keto-phenylpyruvate + AH2  (intracellular)
   Genes: HPPN120_04645

3. 2-phenylacetamide amidohydrolase, EC 3.5.1.4
   H(+) + H2O + 2-phenylacetamide ⇌ H(+) + NH4(+) + phenylacetate  (intracellular)
   Genes: HPPN120_01495

4. L-phenylalanine:NAD+ oxidoreductase (deaminating), EC 1.4.1.20, 1.4.1.9
   H2O + NAD(+) + L-phenylalanine ⇌ H(+) + NADH(2-) + NH4(+) + keto-phenylpyruvate  (intracellular)
   Genes: HPPN120_03350

5. L-Phenylalanine:oxygen oxidoreductase (deaminating), EC 1.4.3.2
   H2O + dioxygen + L-phenylalanine ⇌ NH4(+) + keto-phenylpyruvate + hydrogen peroxide  (intracellular)
   Genes: HPPN120_03350

6. L-phenylalanine:pyruvate aminotransferase, EC 2.6.1.58
   pyruvate + L-phenylalanine ⇌ keto-phenylpyruvate + L-alanine zwitterion  (intracellular)
   Genes: HPPN120_03350

Genes: HPPN120_03350, HPPN120_04645, HPPN120_01495

Subsystem: Phenylalanine metabolism